Nucleotide excision repair - Escherichia coli O6:K15:H31 536 (UPEC)
KEGG pathway ecp03420
Organism: Escherichia coli O6:K15:H31 536 (UPEC) (Prokaryotes > Bacteria > Enterobacteria > Escherichia)
Projected from a reference pathway through KEGG orthologs, so not all of it need apply to this organism.
Class: Genetic Information Processing > Replication and repair

Nucleotide excision repair (NER) is a mechanism to recognize and repair bulky DNA damage caused by compounds, environmental carcinogens, and exposure to UV-light. In humans hereditary defects in the NER pathway are linked to at least three diseases: xeroderma pigmentosum (XP), Cockayne syndrome (CS), and trichothiodystrophy (TTD). The repair of damaged DNA involves at least 30 polypeptides within two different sub-pathways of NER known as transcription-coupled repair (TCR-NER) and global genome repair (GGR-NER). TCR refers to the expedited repair of lesions located in the actively transcribed strand of genes by RNA polymerase II (RNAP II). In GGR-NER the first step of damage recognition involves XPC-hHR23B complex together with XPE complex (in prokaryotes, uvrAB complex). The following steps of GGR-NER and TCR-NER are similar.

## Genes
ECP_1106: transcription-repair coupling factor [K03723; EC 5.6.2.4]
ECP_4286: excinuclease ABC subunit A [K03701]
ECP_0793: excinuclease ABC subunit B [K03702]
ECP_1853: UvrC excinuclease ABC subunit C [K03703]
ECP_4007: DNA helicase II [K03657; EC 5.6.2.4]
ECP_4074: DNA polymerase I [K02335; EC 2.7.7.7]
ECP_3745: hypothetical DNA ligase-like protein YicF [K01972; EC 6.5.1.2]
ECP_2435: DNA ligase [K01972; EC 6.5.1.2]
